A KEGG organism pathway
Organism: Pectobacterium colocasium (Prokaryotes > Bacteria > Enterobacteria > Pectobacterium)
Genes are placed on KEGG's reference pathway by orthology. The organism may not use every step.
Only part of this genome's gene assignments is listed here. (part 2 of 3)

[Further reactions]
L-Glutamyl-tRNA(Glu) <=> (S)-4-Amino-5-oxopentanoate. L-Glutamyl-tRNA(Glu) + NADPH + H+ <=> (S)-4-Amino-5-oxopentanoate + tRNA(Glu) + NADP+ (R04109, EC 1.2.1.70). Catalysed by glutamyl-tRNA reductase: hemA (PJ912_00045).
Uroporphyrinogen III <=> Coproporphyrinogen III. Uroporphyrinogen III <=> Coproporphyrinogen III + 4 CO2 (R03197, EC 4.1.1.37). Catalysed by uroporphyrinogen decarboxylase: hemE (PJ912_14290).
Coproporphyrinogen III <=> Protoporphyrinogen IX. Coproporphyrinogen III + 2 S-Adenosyl-L-methionine <=> Protoporphyrinogen IX + 2 CO2 + 2 L-Methionine + 2 5'-Deoxyadenosine (R06895, EC 1.3.98.3). Catalysed by oxygen-independent coproporphyrinogen III oxidase: hemN (PJ912_12960).
2-Phosphoglycolate <=> Glycolate. 2-Phosphoglycolate + H2O <=> Glycolate + Orthophosphate (R01334, EC 3.1.3.18). Catalysed by phosphoglycolate phosphatase: PJ912_00960, PJ912_10435.
Hydroxypyruvate <=> D-Glycerate. D-Glycerate + NADP+ <=> Hydroxypyruvate + NADPH + H+ (R01392, EC 1.1.1.79, 1.1.1.81). Catalysed by glyoxylate/hydroxypyruvate/2-ketogluconate reductase: ghrB.
Glycine <=> Ammonia. Glycine + Tetrahydrofolate + NAD+ <=> 5,10-Methylenetetrahydrofolate + Ammonia + CO2 + NADH + H+ (R01221, EC 1.4.1.27). Catalysed by dihydrolipoyl dehydrogenase: lpdA (PJ912_08300); glycine cleavage system H protein: gcvH (PJ912_17495).
Uridine <=> alpha-D-Ribose 1-phosphate. Uridine + Orthophosphate <=> Uracil + alpha-D-Ribose 1-phosphate (R01876, EC 2.4.2.2). Catalysed by purine/pyrimidine-nucleoside phosphorylase: ppnP (PJ912_19680).
Guanosine <=> alpha-D-Ribose 1-phosphate. Guanosine + Orthophosphate <=> Guanine + alpha-D-Ribose 1-phosphate (R02147, EC 2.4.2.1). Catalysed by purine/pyrimidine-nucleoside phosphorylase: ppnP.
GTP <=> 2,5-Diamino-6-(5-phospho-D-ribosylamino)pyrimidin-4(3H)-one. GTP + 4 H2O <=> Formate + 2,5-Diamino-6-(5-phospho-D-ribosylamino)pyrimidin-4(3H)-one + 2 Orthophosphate (R00425, EC 3.5.4.25). Catalysed by GTP cyclohydrolase II: ribA (PJ912_01820).
D-Ribulose 5-phosphate <=> L-3,4-Dihydroxybutan-2-one 4-phosphate. D-Ribulose 5-phosphate <=> L-3,4-Dihydroxybutan-2-one 4-phosphate + Formate (R07281, EC 4.1.99.12). Catalysed by 3,4-dihydroxy 2-butanone 4-phosphate synthase: ribB (PJ912_18445).
5-Amino-6-(1-D-ribitylamino)uracil + L-3,4-Dihydroxybutan-2-one 4-phosphate <=> 6,7-Dimethyl-8-(D-ribityl)lumazine. 5-Amino-6-(1-D-ribitylamino)uracil + L-3,4-Dihydroxybutan-2-one 4-phosphate <=> 6,7-Dimethyl-8-(D-ribityl)lumazine + 2 H2O + Orthophosphate (R04457, EC 2.5.1.78). Catalysed by 6,7-dimethyl-8-ribityllumazine synthase: ribE (PJ912_19820).
Sulfur-carrier protein <=> Adenylyl-[sulfur-carrier protein]. Sulfur-carrier protein + ATP <=> Adenylyl-[sulfur-carrier protein] + Diphosphate (R07459, EC 2.7.7.73). Catalysed by sulfur carrier protein ThiS adenylyltransferase: PJ912_14265.
1-Deoxy-D-xylulose 5-phosphate + Iminoglycine + Thiocarboxy-[sulfur-carrier protein] <=> 2-[(2R,5Z)-2-Carboxy-4-methylthiazol-5(2H)-ylidene]ethyl phosphate. 1-Deoxy-D-xylulose 5-phosphate + Iminoglycine + Thiocarboxy-[sulfur-carrier protein] <=> 2-[(2R,5Z)-2-Carboxy-4-methylthiazol-5(2H)-ylidene]ethyl phosphate + Sulfur-carrier protein + 2 H2O (R10247, EC 2.8.1.10). Catalysed by thiazole synthase: PJ912_14255.
Demethylmenaquinol <=> Menaquinol. Demethylmenaquinol + S-Adenosyl-L-methionine <=> Menaquinol + S-Adenosyl-L-homocysteine (R09736, EC 2.1.1.163). Catalysed by demethylmenaquinone methyltransferase / 2-methoxy-6-polyprenyl-1,4-benzoquinol methylase: ubiE (PJ912_14005).
2-Methoxy-6-all-trans-polyprenyl-1,4-benzoquinol <=> 5-Methoxy-2-methyl-3-(all-trans-polyprenyl)benzene-1,4-diol. S-Adenosyl-L-methionine + 2-Methoxy-6-all-trans-polyprenyl-1,4-benzoquinol <=> S-Adenosyl-L-homocysteine + 5-Methoxy-2-methyl-3-(all-trans-polyprenyl)benzene-1,4-diol (R09737, EC 2.1.1.201). Catalysed by demethylmenaquinone methyltransferase / 2-methoxy-6-polyprenyl-1,4-benzoquinol methylase: ubiE.
L-Cystathionine <=> L-Homocysteine. L-Cystathionine + H2O <=> L-Homocysteine + Ammonia + Pyruvate (R01286, EC 4.4.1.13). Catalysed by cysteine-S-conjugate beta-lyase: metC (PJ912_14995).
(Z)-But-2-ene-1,2,3-tricarboxylate <=> (2S,3R)-3-Hydroxybutane-1,2,3-tricarboxylate. (2S,3R)-3-Hydroxybutane-1,2,3-tricarboxylate <=> (Z)-But-2-ene-1,2,3-tricarboxylate + H2O (R04425, EC 4.2.1.99). Catalysed by aconitate hydratase A / 2-methylisocitrate dehydratase: PJ912_01840.
(2S,3R)-3-Hydroxybutane-1,2,3-tricarboxylate <=> Succinate. (2S,3R)-3-Hydroxybutane-1,2,3-tricarboxylate <=> Pyruvate + Succinate (R00409, EC 4.1.3.30). Catalysed by isocitrate/methylisocitrate lyase: aceA (PJ912_09845).
Enzyme N6-(dihydrolipoyl)lysine <=> Enzyme N6-(lipoyl)lysine. Enzyme N6-(dihydrolipoyl)lysine + NAD+ <=> Enzyme N6-(lipoyl)lysine + NADH + H+ (R07618, EC 1.8.1.4). Catalysed by dihydrolipoyl dehydrogenase: lpdA.
Oxaloacetate <=> Phosphoenolpyruvate. ATP + Oxaloacetate <=> ADP + Phosphoenolpyruvate + CO2 (R00341, EC 4.1.1.49). Catalysed by phosphoenolpyruvate carboxykinase (ATP): pckA (PJ912_10540).
D-Mannose 6-phosphate <=> D-Mannose 1-phosphate (R01818, EC 5.4.2.8). Catalysed by phosphomannomutase: cpsG (PJ912_21390).
D-Glyceraldehyde 3-phosphate + Pyruvate <=> 1-Deoxy-D-xylulose 5-phosphate. Pyruvate + D-Glyceraldehyde 3-phosphate <=> 1-Deoxy-D-xylulose 5-phosphate + CO2 (R05636, EC 2.2.1.7). Catalysed by 1-deoxy-D-xylulose-5-phosphate synthase: dxs (PJ912_19840).
2-Phospho-4-(cytidine 5'-diphospho)-2-C-methyl-D-erythritol <=> 2-C-Methyl-D-erythritol 2,4-cyclodiphosphate. 2-Phospho-4-(cytidine 5'-diphospho)-2-C-methyl-D-erythritol <=> 2-C-Methyl-D-erythritol 2,4-cyclodiphosphate + CMP (R05637, EC 4.6.1.12). Catalysed by 2-C-methyl-D-erythritol 2,4-cyclodiphosphate synthase: ispF (PJ912_07100).
Oxaloacetate <=> L-Aspartate. L-Aspartate + 2-Oxoglutarate <=> Oxaloacetate + L-Glutamate (R00355, EC 2.6.1.1). Catalysed by aspartate aminotransferase: PJ912_24240.
N-Acetyl-L-glutamate <=> N-Acetyl-L-glutamate 5-phosphate. ATP + N-Acetyl-L-glutamate <=> ADP + N-Acetyl-L-glutamate 5-phosphate (R02649, EC 2.7.2.8). Catalysed by acetylglutamate kinase: argB (PJ912_13990).
N-Acetyl-L-citrulline <=> L-Citrulline. N-Acetyl-L-citrulline + H2O <=> Acetate + L-Citrulline (R09107, EC 3.5.1.16). Catalysed by acetylornithine deacetylase: argE (PJ912_13980).
Anthraniloyl-CoA <=> 2-Methylquinolin-4-ol. Anthraniloyl-CoA + 2 Malonyl-CoA <=> 2-Methylquinolin-4-ol + 3 CO2 + 3 CoA (R12049, EC 2.3.1.-). Catalysed by acyl carrier protein: acpP (PJ912_02590).
Indoleglycerol phosphate <=> Indole. Indoleglycerol phosphate <=> Indole + D-Glyceraldehyde 3-phosphate (R02340, EC 4.2.1.20). Catalysed by tryptophan synthase alpha chain: trpA (PJ912_25395); tryptophan synthase beta chain: trpB (PJ912_25400).
2-Dehydropantoate <=> (R)-Pantoate. (R)-Pantoate + NADP+ <=> 2-Dehydropantoate + NADPH + H+ (R02472, EC 1.1.1.169). Catalysed by 2-dehydropantoate 2-reductase: panE (PJ912_19870).
6-Carboxy-5,6,7,8-tetrahydropterin <=> 7-Carboxy-7-carbaguanine. 6-Carboxy-5,6,7,8-tetrahydropterin <=> 7-Carboxy-7-carbaguanine + Ammonia (R10002, EC 4.3.99.3). Catalysed by 7-carboxy-7-deazaguanine synthase: queE (PJ912_07215).
7-Carboxy-7-carbaguanine <=> 7-Cyano-7-carbaguanine. 2 ATP + Ammonia + 7-Carboxy-7-carbaguanine <=> 2 AMP + 2 Diphosphate + 7-Cyano-7-carbaguanine (R09978, EC 6.3.4.20). Catalysed by 7-cyano-7-deazaguanine synthase: queC (PJ912_19965).
Phosphoenolpyruvate + D-Erythrose 4-phosphate <=> 2-Dehydro-3-deoxy-D-arabino-heptonate 7-phosphate. Phosphoenolpyruvate + D-Erythrose 4-phosphate + H2O <=> 2-Dehydro-3-deoxy-D-arabino-heptonate 7-phosphate + Orthophosphate (R01826, EC 2.5.1.54). Catalysed by 3-deoxy-7-phosphoheptulonate synthase: PJ912_06070.
3-Dehydroquinate <=> 3-Dehydroshikimate. 3-Dehydroquinate <=> 3-Dehydroshikimate + H2O (R03084, EC 4.2.1.10). Catalysed by 3-dehydroquinate dehydratase II: aroQ (PJ912_14510).
Shikimate <=> Shikimate 3-phosphate. ATP + Shikimate <=> ADP + Shikimate 3-phosphate (R02412, EC 2.7.1.71). Catalysed by shikimate kinase: aroK (PJ912_10460), aroL (PJ912_19675).
4-Phospho-D-erythronate <=> 2-Oxo-3-hydroxy-4-phosphobutanoate. 4-Phospho-D-erythronate + NAD+ <=> 2-Oxo-3-hydroxy-4-phosphobutanoate + NADH + H+ (R04210, EC 1.1.1.290). Catalysed by erythronate-4-phosphate dehydrogenase: pdxB (PJ912_04160).
3-Amino-2-oxopropyl phosphate <=> Pyridoxine phosphate. 3-Amino-2-oxopropyl phosphate + 1-Deoxy-D-xylulose 5-phosphate <=> Pyridoxine phosphate + Orthophosphate + 2 H2O (R05838, EC 2.6.99.2). Catalysed by pyridoxine 5-phosphate synthase: pdxJ (PJ912_05595).
Pyridoxine phosphate <=> Pyridoxal phosphate. Pyridoxine phosphate + Oxygen <=> Hydrogen peroxide + Pyridoxal phosphate (R00278, EC 1.4.3.5). Catalysed by pyridoxamine 5'-phosphate oxidase: pdxH (PJ912_01880).
D-Galactonate <=> 2-Dehydro-3-deoxy-D-galactonate. D-Galactonate <=> 2-Dehydro-3-deoxy-D-galactonate + H2O (R03033, EC 4.2.1.6). Catalysed by galactonate dehydratase: PJ912_01485, PJ912_03575.
5-Aminopentanal <=> 5-Aminopentanoate. 5-Aminopentanal + NAD+ + H2O <=> 5-Aminopentanoate + NADH + H+ (R12215, EC 1.2.1.19). Catalysed by aminobutyraldehyde dehydrogenase: patD (PJ912_22060).
3-Phosphonopyruvate <=> Phosphonoacetaldehyde. 3-Phosphonopyruvate <=> Phosphonoacetaldehyde + CO2 (R04053, EC 4.1.1.82). Catalysed by phosphonopyruvate decarboxylase: aepY (PJ912_15830).
Inosine <=> Hypoxanthine. Inosine + Orthophosphate <=> Hypoxanthine + alpha-D-Ribose 1-phosphate (R01863, EC 2.4.2.1). Catalysed by purine/pyrimidine-nucleoside phosphorylase: ppnP.
Carbamoyl phosphate <=> N-Carbamoyl-L-aspartate. Carbamoyl phosphate + L-Aspartate <=> Orthophosphate + N-Carbamoyl-L-aspartate (R01397, EC 2.1.3.2). Catalysed by aspartate carbamoyltransferase catalytic subunit: pyrB (PJ912_15105).
Orotate + 5-Phospho-alpha-D-ribose 1-diphosphate <=> Orotidine 5'-phosphate. Orotidine 5'-phosphate + Diphosphate <=> Orotate + 5-Phospho-alpha-D-ribose 1-diphosphate (R01870, EC 2.4.2.10). Catalysed by orotate phosphoribosyltransferase: pyrE (PJ912_13705).
Isocitrate <=> Glyoxylate. Isocitrate <=> Succinate + Glyoxylate (R00479, EC 4.1.3.1). Catalysed by isocitrate/methylisocitrate lyase: aceA.
7,8-Diaminononanoate <=> Dethiobiotin. ATP + 7,8-Diaminononanoate + CO2 <=> ADP + Orthophosphate + Dethiobiotin (R03182, EC 6.3.3.3). Catalysed by dethiobiotin synthetase: bioD (PJ912_22805).
S-Ribosyl-L-homocysteine <=> L-Homocysteine. S-Ribosyl-L-homocysteine <=> (S)-4,5-Dihydroxypentane-2,3-dione + L-Homocysteine (R01291, EC 4.4.1.21). Catalysed by S-ribosylhomocysteine lyase: luxS (PJ912_06120).
dUTP <=> dUMP. dUTP + H2O <=> dUMP + Diphosphate (R02100, EC 3.6.1.23). Catalysed by dUTP diphosphatase: dut (PJ912_13715).
dTDP <=> dTTP. ATP + dTDP <=> ADP + dTTP (R02093, EC 2.7.4.6). Catalysed by nucleoside-diphosphate kinase: ndk.
Carbamoyl phosphate <=> L-Citrulline. Carbamoyl phosphate + L-Ornithine <=> Orthophosphate + L-Citrulline (R01398, EC 2.1.3.3). Catalysed by ornithine carbamoyltransferase: argF (PJ912_15125).
Chorismate <=> Anthranilate. Chorismate + Ammonia <=> Anthranilate + Pyruvate + H2O (R00985, EC 4.1.3.27). Catalysed by anthranilate synthase component II: PJ912_25420.
Chorismate <=> Anthranilate. Chorismate + L-Glutamine <=> Anthranilate + Pyruvate + L-Glutamate (R00986, EC 4.1.3.27). Catalysed by anthranilate synthase component II: PJ912_25420.
Indoleglycerol phosphate <=> L-Tryptophan. L-Serine + Indoleglycerol phosphate <=> L-Tryptophan + D-Glyceraldehyde 3-phosphate + H2O (R02722, EC 4.2.1.20). Catalysed by tryptophan synthase alpha chain: trpA; tryptophan synthase beta chain: trpB.
N-Acetylornithine <=> L-Ornithine. N-Acetylornithine + H2O <=> Acetate + L-Ornithine (R00669, EC 3.5.1.16). Catalysed by acetylornithine deacetylase: argE.
L-Aspartate 4-semialdehyde <=> L-2,4-Diaminobutanoate. L-Glutamate + L-Aspartate 4-semialdehyde <=> 2-Oxoglutarate + L-2,4-Diaminobutanoate (R06977, EC 2.6.1.76). Catalysed by diaminobutyrate-2-oxoglutarate transaminase: PJ912_25695.
L-Tyrosine <=> 3-(4-Hydroxyphenyl)pyruvate. L-Tyrosine + 2-Oxoglutarate <=> 3-(4-Hydroxyphenyl)pyruvate + L-Glutamate (R00734, EC 2.6.1.1, 2.6.1.57, 2.6.1.9). Catalysed by aspartate aminotransferase: PJ912_24240; histidinol-phosphate aminotransferase: PJ912_25655; aromatic-amino-acid transaminase: PJ912_07905.
L-Aspartate <=> Iminoaspartate. L-Aspartate + Oxygen <=> Iminoaspartate + Hydrogen peroxide (R00481, EC 1.4.3.16). Catalysed by L-aspartate oxidase: nadB (PJ912_05645).
Pantothenate <=> D-4'-Phosphopantothenate. ATP + Pantothenate <=> ADP + D-4'-Phosphopantothenate (R03018, EC 2.7.1.33). Catalysed by type I pantothenate kinase: coaA (PJ912_14160).
Nitrate <=> Nitrite. Nitrite + Acceptor + H2O <=> Nitrate + Reduced acceptor (R00798, EC 1.7.99.-). Catalysed by nitrate reductase gamma subunit: narI (PJ912_01175); nitrate reductase (cytochrome), electron transfer subunit: napB (PJ912_02105).
Ascorbate <=> L-Ascorbate 6-phosphate. Protein N(pi)-phospho-L-histidine + Ascorbate <=> Protein histidine + L-Ascorbate 6-phosphate (R07671, EC 2.7.1.194). Catalysed by ascorbate PTS system EIIA or EIIAB component: PJ912_08200; ascorbate PTS system EIIB component: PJ912_08205, PJ912_25145; ascorbate PTS system EIIC component: PJ912_25140.
Acetyl-CoA + Malonyl-[acyl-carrier protein] <=> Acetoacetyl-[acp]. Acetyl-CoA + Malonyl-[acyl-carrier protein] <=> Acetoacetyl-[acp] + CoA + CO2 (R10707, EC 2.3.1.180). Catalysed by 3-oxoacyl-[acyl-carrier-protein] synthase III: PJ912_13535.
(8S)-3',8-Cyclo-7,8-dihydroguanosine 5'-triphosphate <=> Precursor Z. (8S)-3',8-Cyclo-7,8-dihydroguanosine 5'-triphosphate + H2O <=> Precursor Z + Diphosphate (R11372, EC 4.6.1.17). Catalysed by cyclic pyranopterin monophosphate synthase: moaC (PJ912_22860).
Precursor Z <=> Molybdopterin. Precursor Z + 2 Thiocarboxy-[sulfur-carrier protein] <=> Molybdopterin + 2 Sulfur-carrier protein (R09395, EC 2.8.1.12). Catalysed by molybdopterin synthase catalytic subunit: moaE (PJ912_22870).
Molybdopterin <=> Adenylated molybdopterin. ATP + Molybdopterin <=> Diphosphate + Adenylated molybdopterin (R09726, EC 2.7.7.75). Catalysed by molybdopterin adenylyltransferase: mog (PJ912_08780).
Uracil <=> (Z)-3-Ureidoacrylate peracid. Uracil + Reduced FMN + Oxygen <=> (Z)-3-Ureidoacrylate peracid + FMN (R09936, EC 1.14.99.46). Catalysed by flavin reductase: PJ912_00440.
L-Serine <=> Pyruvate. L-Serine <=> Pyruvate + Ammonia (R00220, EC 4.3.1.17). Catalysed by L-serine dehydratase: sdaA (PJ912_25005).
8-Amino-7-(carboxyamino)nonanoate <=> Dethiobiotin. 8-Amino-7-(carboxyamino)nonanoate + ATP <=> Dethiobiotin + ADP + Orthophosphate (R12934, EC 6.3.3.3). Catalysed by dethiobiotin synthetase: bioD.
D-Glucose 1-phosphate <=> dTDP-glucose. dTTP + D-Glucose 1-phosphate <=> Diphosphate + dTDP-glucose (R02328, EC 2.7.7.24). Catalysed by glucose-1-phosphate thymidylyltransferase: rfbA (PJ912_21410).
CDP-4-dehydro-6-deoxy-D-glucose <=> CDP-4-dehydro-3,6-dideoxy-D-glucose. CDP-4-dehydro-3,6-dideoxy-D-glucose + NAD+ + H2O <=> CDP-4-dehydro-6-deoxy-D-glucose + NADH + H+ (R03391, EC 1.17.1.1). Catalysed by CDP-4-dehydro-6-deoxyglucose reductase, E3: PJ912_21325.
CDP-4-dehydro-6-deoxy-D-glucose <=> CDP-4-dehydro-3,6-dideoxy-D-glucose. CDP-4-dehydro-3,6-dideoxy-D-glucose + NADP+ + H2O <=> CDP-4-dehydro-6-deoxy-D-glucose + NADPH + H+ (R03392, EC 1.17.1.1). Catalysed by CDP-4-dehydro-6-deoxyglucose reductase, E3: PJ912_21325.
ADP <=> ATP. ATP + NDP <=> ADP + Nucleoside triphosphate (R00331, EC 2.7.4.6). Catalysed by nucleoside-diphosphate kinase: ndk.
UDP <=> UTP. ATP + UDP <=> ADP + UTP (R00156, EC 2.7.4.6). Catalysed by nucleoside-diphosphate kinase: ndk.
CTP <=> CDP. ATP + CDP <=> ADP + CTP (R00570, EC 2.7.4.6). Catalysed by nucleoside-diphosphate kinase: ndk.
L-Arginine <=> Agmatine. L-Arginine <=> Agmatine + CO2 (R00566, EC 4.1.1.19). Catalysed by arginine decarboxylase: speA (PJ912_08940).
(R)-2-Methylmalate <=> 2-Methylmaleate. (R)-2-Methylmalate <=> 2-Methylmaleate + H2O (R03896, EC 4.2.1.35). Catalysed by 3-isopropylmalate/(R)-2-methylmalate dehydratase small subunit: leuD (PJ912_08525).
2-Methylmaleate <=> D-erythro-3-Methylmalate. 2-Methylmaleate + H2O <=> D-erythro-3-Methylmalate (R03898, EC 4.2.1.35). Catalysed by 3-isopropylmalate/(R)-2-methylmalate dehydratase small subunit: leuD.
Dihydrolipoylprotein <=> Lipoylprotein. Dihydrolipoylprotein + NAD+ <=> Lipoylprotein + NADH + H+ (R03815, EC 1.8.1.4). Catalysed by dihydrolipoyl dehydrogenase: lpdA.
dTDP-4-dehydro-beta-L-rhamnose <=> dTDP-L-rhamnose. dTDP-L-rhamnose + NADP+ <=> dTDP-4-dehydro-beta-L-rhamnose + NADPH + H+ (R02777, EC 1.1.1.133). Catalysed by dTDP-4-dehydrorhamnose reductase: rfbD (PJ912_21400).
(S)-1-Pyrroline-5-carboxylate <=> L-Proline. L-Proline + NAD+ <=> (S)-1-Pyrroline-5-carboxylate + NADH + H+ (R01248, EC 1.5.1.2). Catalysed by pyrroline-5-carboxylate reductase: proC.
Prephenate <=> L-Arogenate. Oxaloacetate + L-Arogenate <=> L-Aspartate + Prephenate (R01731, EC 2.6.1.57). Catalysed by aromatic-amino-acid transaminase: PJ912_07905.
alpha-D-Glucose 6-phosphate <=> D-Glucose 1-phosphate. D-Glucose 1-phosphate <=> alpha-D-Glucose 6-phosphate (R00959, EC 5.4.2.2). Catalysed by phosphoglucomutase: pgm (PJ912_20855).
alpha-Isopropylmalate <=> 2-Isopropylmaleate + H2O (R03968, EC 4.2.1.33). Catalysed by 3-isopropylmalate/(R)-2-methylmalate dehydratase small subunit: leuD.
(2R,3S)-3-Isopropylmalate <=> 2-Isopropylmaleate + H2O (R04001, EC 4.2.1.33). Catalysed by 3-isopropylmalate/(R)-2-methylmalate dehydratase small subunit: leuD.
Pectin <=> Pectate. Pectin + n H2O <=> n Methanol + Pectate (R02362, EC 3.1.1.11). Catalysed by pectinesterase: pemA (PJ912_05430).
L-Ornithine <=> D-Ornithine (R00672, EC 5.1.1.10). Catalysed by amino-acid racemase: PJ912_20615.
O-Acetyl-L-serine + Hydrogen sulfide <=> L-Cysteine. O-Acetyl-L-serine + Hydrogen sulfide <=> L-Cysteine + Acetate (R00897, EC 2.5.1.47). Catalysed by cysteine synthase: cysK (PJ912_18420).
gamma-L-Glutamyl-L-cysteine <=> Glutathione. ATP + gamma-L-Glutamyl-L-cysteine + Glycine <=> ADP + Orthophosphate + Glutathione (R00497, EC 6.3.2.3). Catalysed by glutathione synthase: gshB (PJ912_08965).
Betaine aldehyde <=> Betaine. Betaine aldehyde + NAD+ + H2O <=> Betaine + NADH + 2 H+ (R02565, EC 1.2.1.8). Catalysed by betaine-aldehyde dehydrogenase: betB (PJ912_02855).
Betaine aldehyde <=> Betaine. Betaine aldehyde + NADP+ + H2O <=> Betaine + NADPH + 2 H+ (R02566, EC 1.2.1.8). Catalysed by betaine-aldehyde dehydrogenase: betB.
Nitrate <=> Nitrite. Nitrate + Hydroquinone <=> Nitrite + Quinone + H2O (R09497, EC 1.7.5.1). Catalysed by nitrate reductase gamma subunit: narI.
D-Glucose 1-phosphate <=> D-Glucose 6-phosphate (R08639, EC 5.4.2.2). Catalysed by phosphoglucomutase: pgm.
UDP-N-acetyl-alpha-D-glucosamine <=> UDP-N-acetyl-D-mannosamine (R00420, EC 5.1.3.14). Catalysed by UDP-N-acetylglucosamine 2-epimerase (non-hydrolysing): wecB (PJ912_11220).
Ubiquinone + NADH + H+ => Ubiquinol + NAD+. Ubiquinone + NADH + H+ + 4 H+ <=> Ubiquinol + NAD+ + 4 H+ (R11945, EC 7.1.1.2). Catalysed by NADH-quinone oxidoreductase subunit E: nuoE (PJ912_04000); NADH-quinone oxidoreductase subunit I: nuoI (PJ912_03980); NADH-quinone oxidoreductase subunit J: nuoJ (PJ912_03975); NADH-quinone oxidoreductase subunit K: nuoK (PJ912_03970); NADH-quinone oxidoreductase subunit C/D: nuoC (PJ912_04005).
2-Oxoadipate <=> Glutaryl-CoA. 2-Oxoadipate + CoA + NAD+ <=> Glutaryl-CoA + CO2 + NADH + H+ (R01933, EC 1.2.1.-). Catalysed by dihydrolipoyl dehydrogenase: lpdA.
Malonyl-[acyl-carrier protein] + Hexadecanoyl-[acp] <=> 3-Oxostearoyl-[acp]. Hexadecanoyl-[acp] + Malonyl-[acyl-carrier protein] <=> 3-Oxostearoyl-[acp] + Acyl-carrier protein + CO2 (R07762, EC 2.3.1.179, 2.3.1.41). Catalysed by 3-oxoacyl-[acyl-carrier-protein] synthase I: fabB; 3-oxoacyl-[acyl-carrier-protein] synthase II: PJ912_02580.
3-Oxostearoyl-[acp] <=> (3R)-3-Hydroxyoctadecanoyl-[acyl-carrier protein]. 3-Oxostearoyl-[acp] + NADPH + H+ <=> (3R)-3-Hydroxyoctadecanoyl-[acyl-carrier protein] + NADP+ (R07763, EC 1.1.1.100). Catalysed by 3-oxoacyl-[acyl-carrier protein] reductase: fabG.
CoA <=> Acyl-carrier protein. CoA + Apo-[acyl-carrier protein] <=> Adenosine 3',5'-bisphosphate + Acyl-carrier protein (R01625, EC 2.7.8.7). Catalysed by holo-[acyl-carrier protein] synthase: acpS (PJ912_05590); enterobactin synthetase component D / holo-[acyl-carrier protein] synthase: PJ912_15715.
Pantetheine 4'-phosphate <=> Dephospho-CoA. Dephospho-CoA + H2O <=> Pantetheine 4'-phosphate + AMP (R03036, EC 3.6.1.9). Catalysed by nucleoside triphosphate diphosphatase: mazG (PJ912_07300).
Glyoxylate <=> Glycolate. Glycolate + NADP+ <=> Glyoxylate + NADPH + H+ (R00465, EC 1.1.1.79). Catalysed by glyoxylate/hydroxypyruvate/2-ketogluconate reductase: ghrB.
(4R)-4-Hydroxy-2-oxoglutarate <=> L-erythro-4-Hydroxyglutamate. L-erythro-4-Hydroxyglutamate + 2-Oxoglutarate <=> (4R)-4-Hydroxy-2-oxoglutarate + L-Glutamate (R05052, EC 2.6.1.1). Catalysed by aspartate aminotransferase: PJ912_24240.
(4R)-4-Hydroxy-2-oxoglutarate <=> L-erythro-4-Hydroxyglutamate. D-Aspartate + (4R)-4-Hydroxy-2-oxoglutarate <=> Oxaloacetate + L-erythro-4-Hydroxyglutamate (R05053, EC 2.6.1.21). Catalysed by D-alanine transaminase: PJ912_04630.
Glycine <=> L-2-Amino-3-oxobutanoic acid. Acetyl-CoA + Glycine <=> CoA + L-2-Amino-3-oxobutanoic acid (R00371, EC 2.3.1.29). Catalysed by glycine C-acetyltransferase: PJ912_13850.
L-Threonine <=> L-2-Amino-3-oxobutanoic acid. L-Threonine + NAD+ <=> L-2-Amino-3-oxobutanoic acid + NADH + H+ (R01465, EC 1.1.1.103). Catalysed by threonine 3-dehydrogenase: tdh (PJ912_13855).
L-Aspartate <=> D-Aspartate (R00491, EC 5.1.1.13). Catalysed by aspartate racemase: PJ912_21865.
Methylphosphonate <=> alpha-D-Ribose 1-methylphosphonate 5-triphosphate. ATP + Methylphosphonate <=> alpha-D-Ribose 1-methylphosphonate 5-triphosphate + Adenine (R10185, EC 2.7.8.37). Catalysed by alpha-D-ribose 1-methylphosphonate 5-triphosphate synthase subunit PhnG: phnG (PJ912_15850), phnG (PJ912_18930).
alpha-D-Ribose 1-methylphosphonate 5-phosphate <=> alpha-D-Ribose 1,2-cyclic phosphate 5-phosphate. alpha-D-Ribose 1-methylphosphonate 5-phosphate + S-Adenosyl-L-methionine + Reduced acceptor <=> alpha-D-Ribose 1,2-cyclic phosphate 5-phosphate + Methane + L-Methionine + 5'-Deoxyadenosine + Acceptor (R10204, EC 4.7.1.1). Catalysed by alpha-D-ribose 1-methylphosphonate 5-phosphate C-P lyase: PJ912_18945.
alpha-D-Ribose 1,2-cyclic phosphate 5-phosphate <=> D-Ribose 1,5-bisphosphate. alpha-D-Ribose 1,2-cyclic phosphate 5-phosphate + H2O <=> D-Ribose 1,5-bisphosphate (R10205, EC 3.1.4.55). Catalysed by phosphoribosyl 1,2-cyclic phosphate phosphodiesterase: phnP (PJ912_15890).
D-Ribose 1,5-bisphosphate <=> 5-Phospho-alpha-D-ribose 1-diphosphate. D-Ribose 1,5-bisphosphate + ATP <=> 5-Phospho-alpha-D-ribose 1-diphosphate + ADP (R06836, EC 2.7.4.23). Catalysed by ribose 1,5-bisphosphokinase: phnN (PJ912_15885).
Acetyl phosphate <=> Acetate. Acetyl phosphate + H2O <=> Acetate + Orthophosphate (R00317, EC 3.6.1.7). Catalysed by acylphosphatase: yccX (PJ912_02775).
Pyruvate <=> Acetyl-CoA. Pyruvate + CoA + NAD+ <=> Acetyl-CoA + CO2 + NADH + H+ (R00209, EC 1.2.1.104). Catalysed by dihydrolipoyl dehydrogenase: lpdA.
Pyruvate <=> L-Cysteine. L-Cysteine + H2O <=> Hydrogen sulfide + Pyruvate + Ammonia (R00782, EC 4.4.1.13). Catalysed by cysteine-S-conjugate beta-lyase: metC.
L-Cystine <=> Thiocysteine. L-Cystine + H2O <=> Pyruvate + Ammonia + Thiocysteine (R02408, EC 4.4.1.13). Catalysed by cysteine-S-conjugate beta-lyase: metC.
L-Cysteate <=> 3-Sulfopyruvate. L-Cysteate + 2-Oxoglutarate <=> 3-Sulfopyruvate + L-Glutamate (R02433, EC 2.6.1.1). Catalysed by aspartate aminotransferase: PJ912_24240.
Pyruvate <=> D-Alanine. D-Alanine + 2-Oxoglutarate <=> Pyruvate + D-Glutamate (R01148, EC 2.6.1.21). Catalysed by D-alanine transaminase: PJ912_04630.
D-Alanine <=> O-D-Alanyl-poly(ribitol phosphate). ATP + D-Alanine + Poly(ribitol phosphate) <=> AMP + Diphosphate + O-D-Alanyl-poly(ribitol phosphate) (R02718, EC 6.1.1.13). Catalysed by D-alanine--poly(phosphoribitol) ligase subunit 2: PJ912_04670.
Pyruvate <=> D-Alanine. D-Amino acid + Pyruvate <=> 2-Oxo acid + D-Alanine (R01344, EC 2.6.1.21). Catalysed by D-alanine transaminase: PJ912_04630.
L-Cysteine <=> D-Cysteine (R00903, EC 5.1.1.10). Catalysed by amino-acid racemase: PJ912_20615.
3-Sulfinylpyruvate <=> 3-Sulfino-L-alanine. 3-Sulfino-L-alanine + 2-Oxoglutarate <=> 3-Sulfinylpyruvate + L-Glutamate (R02619, EC 2.6.1.1). Catalysed by aspartate aminotransferase: PJ912_24240.
Mercaptopyruvate <=> L-Cysteine. L-Cysteine + 2-Oxoglutarate <=> Mercaptopyruvate + Glutamate (R00896, EC 2.6.1.1). Catalysed by aspartate aminotransferase: PJ912_24240.
Oxaloacetate <=> L-Aspartate. L-Aspartate + H2O + Oxygen <=> Oxaloacetate + Ammonia + Hydrogen peroxide (R00357, EC 1.4.3.16). Catalysed by L-aspartate oxidase: nadB.
Glyoxylate <=> Glycolate. Glycolate + NAD+ <=> Glyoxylate + NADH + H+ (R00717, EC 1.1.1.29). Catalysed by glycerate dehydrogenase: PJ912_23535.
2-Oxoglutarate <=> Succinyl-CoA. 2-Oxoglutarate + CoA + NAD+ <=> Succinyl-CoA + CO2 + NADH + H+ (R08549, EC 1.2.1.105). Catalysed by dihydrolipoyl dehydrogenase: lpdA.
L-Glutamine <=> D-Glutamine (R00579, EC 5.1.1.10). Catalysed by amino-acid racemase: PJ912_20615.
D-Phenylalanine <=> Phenylpyruvate. D-Phenylalanine + 2-Oxoglutarate <=> Phenylpyruvate + D-Glutamate (R01582, EC 2.6.1.21). Catalysed by D-alanine transaminase: PJ912_04630.
Glycerone phosphate <=> Methylglyoxal. Glycerone phosphate <=> Methylglyoxal + Orthophosphate (R01016, EC 4.2.3.3). Catalysed by methylglyoxal synthase: PJ912_02795.
GTP <=> GMP. GTP + H2O <=> GMP + Diphosphate (R00426, EC 3.6.1.9). Catalysed by nucleoside triphosphate diphosphatase: mazG.
GTP <=> Guanosine 3'-diphosphate 5'-triphosphate. ATP + GTP <=> AMP + Guanosine 3'-diphosphate 5'-triphosphate (R00429, EC 2.7.6.5). Catalysed by GTP diphosphokinase / guanosine-3',5'-bis(diphosphate) 3'-diphosphatase: spoT (PJ912_13025).
Guanosine 3',5'-bis(diphosphate) <=> GDP. Guanosine 3',5'-bis(diphosphate) + H2O <=> GDP + Diphosphate (R00336, EC 3.1.7.2). Catalysed by GTP diphosphokinase / guanosine-3',5'-bis(diphosphate) 3'-diphosphatase: spoT.
Guanine <=> GMP. GMP + Diphosphate <=> Guanine + 5-Phospho-alpha-D-ribose 1-diphosphate (R01229, EC 2.4.2.22). Catalysed by xanthine phosphoribosyltransferase: gpt (PJ912_06755).
Xanthine <=> Xanthosine 5'-phosphate. Xanthosine 5'-phosphate + Diphosphate <=> Xanthine + 5-Phospho-alpha-D-ribose 1-diphosphate (R02142, EC 2.4.2.22). Catalysed by xanthine phosphoribosyltransferase: gpt.
Xanthosine <=> Xanthine. Xanthosine + Orthophosphate <=> Xanthine + alpha-D-Ribose 1-phosphate (R02297, EC 2.4.2.1). Catalysed by purine/pyrimidine-nucleoside phosphorylase: ppnP.
dGTP <=> dGMP. dGTP + H2O <=> dGMP + Diphosphate (R01855, EC 3.6.1.-). Catalysed by XTP/dITP diphosphohydrolase: PJ912_07670.
Deoxyguanosine <=> dGMP. dGMP + H2O <=> Deoxyguanosine + Orthophosphate (R01968, EC 3.1.3.89). Catalysed by 5'-deoxynucleotidase: yfbR (PJ912_04030).
Tetrahydrofolate <=> 5,10-Methenyltetrahydrofolate. 5'-Phosphoribosylglycinamide + 5,10-Methenyltetrahydrofolate + H2O <=> 5'-Phosphoribosyl-N-formylglycinamide + Tetrahydrofolate (R04326, EC 2.1.2.2). Catalysed by phosphoribosylglycinamide formyltransferase 1: purN.
Thiosulfate <=> Sulfite. Thiosulfate + Cyanide ion <=> Sulfite + Thiocyanate (R01931, EC 2.8.1.1). Catalysed by thiosulfate sulfurtransferase: glpE (PJ912_10800).
AMP <=> Adenine. AMP + H2O <=> Adenine + D-Ribose 5-phosphate (R00182, EC 3.2.2.4). Catalysed by pyrimidine/purine-5'-nucleotide nucleosidase: ppnN (PJ912_19225).

The pathway described above: Metabolic pathways - Pectobacterium colocasium
KEGG pathway pcoa01100
